Pathway: Base excision repair - Prochlorococcus marinus MIT 9515
KEGG pathway pmc03410
Organism: Prochlorococcus marinus MIT 9515 (Prokaryotes > Bacteria > Cyanobacteriota > Prochlorococcus)
Projected from a reference pathway through KEGG orthologs, so not all of it need apply to this organism.
Class: Genetic Information Processing > Replication and repair

Base excision repair (BER) is the predominant DNA damage repair pathway for the processing of small base lesions, derived from oxidation and alkylation damages. BER is normally defined as DNA repair initiated by lesion-specific DNA glycosylases and completed by either of the two sub-pathways: short-patch BER where only one nucleotide is replaced and long-patch BER where 2-13 nucleotides are replaced. Each sub-pathway of BER relies on the formation of protein complexes that assemble at the site of the DNA lesion and facilitate repair in a coordinated fashion. This process of complex formation appears to provide an increase in specificity and efficiency to the BER pathway, thereby facilitating the maintenance of genome integrity by preventing the accumulation of highly toxic repair intermediates.

Genes:
* nth (P9515_07791): putative endonuclease [K10773; EC 3.2.2.-, 4.2.99.18]
* P9515_02661: possible Methylpurine-DNA glycosylase (MPG) [K03652; EC 3.2.2.21]
* mutM (P9515_03601): Formamidopyrimidine-DNA glycolase (FAPY-DNA glycolase) [K10563; EC 3.2.2.23, 4.2.99.18]
* P9515_07481: Uracil-DNA glycosylase [K21929; EC 3.2.2.27]
* xthA (P9515_05481): exodeoxyribonuclease III [K01142; EC 3.1.11.2]
* polA (P9515_13041): DNA polymerase I [K02335; EC 2.7.7.7]
